28110.68 (emmamglass/ProbioticsAndWomensHealth): Reactions with no subsystem
Organism: Francisella philomiragia
98 reactions and 86 genes.
Gene identifiers with a prefix, such as mtun:MTUNDRAET4_3160, appear to be sequence matches in KEGG and can belong to other species.

reaction | equation | compartment | EC | gene rule | PMID
Glycodeoxycholate amidohydrolase | Glycodeoxycholate + H2O <-> Deoxycholate + Glycine | cytosol | 3.5.1.24 | mtun:MTUNDRAET4_3160 or nsa:Nitsa_1273 or fpt:BZ13_337 | -
Protein biosynthesis | 0.5 L-Alanine + 0.25 L-Arginine + 0.5 L-Asparagine + 0.5 L-Aspartate + 0.05 L-Cysteine + 0.25 L-Glutamine + 0.5 L-Glutamate + 0.5 Glycine + 0.05 L-Histidine + 0.5 L-Isoleucine + 0.5 L-Leucine + 0.5 L-Lysine + 0.25 L-Methionine + 0.5 L-Phenylalanine + 0.25 L-Proline + 0.5 L-Serine + 0.5 L-Threonine + 0.05 L-Tryptophan + 0.25 L-Tyrosine + 0.5 L-Valine + H2O + 20 ATP -> Protein biosynthesis + 20 ADP + 20 Phosphate | cytosol | - | - | -
Biomass Reaction | 0.4 Protein biosynthesis + 0.15 RNA transcription + 0.05 DNA replication + 0.05 Lipid + 0.2 Cofactor Pool + 20 H2O + 20 ATP -> Biomass + 20 ADP + 20 Phosphate | cytosol | - | - | -
Taurodeoxycholate amidohydrolase | Taurodeoxycholate + H2O <-> Taurine + Deoxycholate | cytosol | 3.5.1.24 | mtun:MTUNDRAET4_3160 or nsa:Nitsa_1273 or fpt:BZ13_337 | -
(FeFe)-hydrogenase | 2 H+ + 2 Reducedferredoxin <-> H2 + 2 Oxidizedferredoxin | cytosol | 1.12.7.2, 1.12.99.- | barc:AOA65_1722 or mig:Metig_1198 or barc:AOA65_1904 or thg:TCELL_1277 or kpf:IX53_06785 | -
E 4 Hydroxy 3 Methylbut 2 En 1 Yl Diphosphate Oxidized Ferredoxin Oxidoreductase Hydrating | 10 H+ + 5 2-C-methyl-D-erythritol2-4-cyclodiphosphate + 2 Reducedferredoxin <-> 5 H2O + 5 1-Hydroxy-2-methyl-2-butenyl 4-diphosphate + 2 Oxidizedferredoxin | cytosol | - | - | -
Zeta Carotene Hydrogen Donor Oxygen Oxidoreductase | Neurosporene + H2 -> zeta-Carotene | cytosol | - | zpr:ZPR_0876 | -
L-Serine hydro-lyase (adding homocysteine) | L-Serine + Selenohomocysteine <-> Selenocystathionine + H2O | cytosol | 4.2.1.22 | ftl:FTL_1174 | -
Histidinol dehydrogenase | H2O + 2 NAD + L-Histidinol <-> 2 NADH + 3 H+ + L-Histidine | cytosol | 1.1.1.23 | frt:F7308_1178 | -
Pled | 2 GTP <-> cdiGMP + 2 PPi + 2 H+ | cytosol | 2.7.7.65 | ccro:CMC5_062170 or gen:GM3709_847 or mpy:Mpsy_1340 | -
tRNA containing 5-carboxymethylaminomethyl-2-thiouridine:oxygenoxidoreductase | tRNA containing cnm5s2U + H2O + O2 <-> H2O2 + Glyoxalate + tRNA containing 5-aminomethyl-2-thiouridine | cytosol | 1.5.3.- | fpz:LA55_1291 or nba:CUN60_06555 | -
S-adenosyl-L-methionine:tRNA 5-methylaminomethyl-2-thiouridinemethyltransferase | tRNA containing 5-aminomethyl-2-thiouridine + S-Adenosyl-L-methionine <-> tRNA containing 5-methylaminomethyl-2-thiouridylate + S-Adenosyl-homocysteine + H+ | cytosol | 2.1.1.61 | fpz:LA55_1291 or nba:CUN60_06555 | -
3'(2'),5'-BISPHOSPHATE-NUCLEOTIDASE-RXN | Adenosine 3-5-bisphosphate + H2O -> Phosphate + AMP | cytosol | 3.1.3.7 | dat:HRM2_10850 | -
Hydrogen Sulfide Nadp Oxidoreductase | 3 H2O + NADP + H2S <-> Sulfite + NADPH + 5 H+ | cytosol | - | dpg:DESPIGER_1696 or pmx:PERMA_0693 | -
O3-Acetyl-L-serine acetate-lyase (adding hydrogen sulfide) | H2S2O3 + O-Acetyl-L-serine + trdrd <-> Acetate + H+ + Sulfite + L-Cysteine + trdox | cytosol | 2.5.1.47, 2.5.1.49 | fpm:LA56_1574 or fph:Fphi_0333 | -
[enzyme]-S-sulfanylcysteine:tRNA-uridine sulfurtransferase(ATP-hydrolysing) | tRNA uridine + C15812 + ATP <-> tRNA containing s2U + C15811 + PPi + AMP | cytosol | 2.8.1.4 | fph:Fphi_1863 or fpm:LA56_1450 or fpm:LA56_328 | -
Aconitate Hydratase, Glyoxysome | Citrate <-> Isocitrate | cytosol | 4.2.1.3 | fpm:LA56_1190 | -
Cytochrome C Oxidase | 4 Cytochrome c2+ + O2 + 4 H+ <-> 4 Cytochrome c3+ + 2 H2O | cytosol | 1.7.2.1, 1.9.3.1 | bgo:BM43_1044 | -
Dihydrolipoamide Dehydrogenase | NAD + Dihydrolipoamide <-> Lipoamide + NADH + H+ | cytosol | 1.8.1.4 | fph:Fphi_1187 or macr:BHM04_08495 | -
3-Methyl-2-Oxobutanoate:Lipoamide Oxidoreductase(Decarboxylating And Acceptor-2-Methylpropanoylating) | H+ + 3-Methyl-2-oxobutanoate + Lipoamide -> S-(2-Methylpropionyl)-dihydrolipoamide + CO2 | cytosol | 1.2.4.4 | sta:STHERM_c19760 | -
2-oxoisovalerate dehydrogenase, putative / 3-methyl-2-oxobutanoate dehydrogenase, putative / branched-chain alpha-keto acid dehydrogenase E1 alpha subunit, putative | 2-Oxo-3-methylvalerate + H+ + Lipoamide <-> S-(2-Methylbutanoyl)-dihydrolipoamide + CO2 | cytosol | 1.2.4.4 | sta:STHERM_c19760 | -
PYRUVATEDECARB-RXN | Pyruvate + H+ + Lipoamide -> CO2 + S-Acetyldihydrolipoamide | cytosol | 1.2.4.1 | fph:Fphi_1185 | -
4-amino-4-deoxy-alpha-L-arabinopyranosyl ditrans,octacis-undecaprenyl phosphate:KDO2-lipid A 4-amino-4-deoxy-alpha-L-arabinopyranosyltransferase | kdo2-lipid a + Undecaprenyl phosphate alpha-L-Ara4N <-> alpha-Kdo-(2->4)-alpha-Kdo-(2->6)-[4-P-L-Ara4N]-lipid A + (2Z,6Z,10Z,14Z,18Z,22Z,26Z,30Z,34E,38E)-3,7,11,15,19,23,27,31,35,39,43-undecamethyltetratetraconta-2,6,10,14,18,22,26,30,34,38,42-undecaen-1-yl phosphate | cytosol | 2.4.2.43 | fpj:LA02_1509 or geo:Geob_1553 | -
Undecaprenyl Phosphate-Alpha-L-Ara4N Transferase | Lipid IV(A) + Undecaprenyl phosphate alpha-L-Ara4N <-> Lipid IIA + (2Z,6Z,10Z,14Z,18Z,22Z,26Z,30Z,34E,38E)-3,7,11,15,19,23,27,31,35,39,43-undecamethyltetratetraconta-2,6,10,14,18,22,26,30,34,38,42-undecaen-1-yl phosphate | cytosol | 2.4.2.43 | fpj:LA02_1509 or geo:Geob_1553 | -
Undecaprenyl Phosphate-Alpha-L-Ara4N Transferase | kdo2-lipid iva + Undecaprenyl phosphate alpha-L-Ara4N <-> 4'-alpha-L-Ara4N-alpha-KDO-(2->4)-alpha-KDO-(2->6)-lipid IVA + (2Z,6Z,10Z,14Z,18Z,22Z,26Z,30Z,34E,38E)-3,7,11,15,19,23,27,31,35,39,43-undecamethyltetratetraconta-2,6,10,14,18,22,26,30,34,38,42-undecaen-1-yl phosphate | cytosol | 2.4.2.43 | fpj:LA02_1509 or geo:Geob_1553 | -
UDP-glucose:ditrans,octacis-undecaprenyl-phosphate glucose phosphotransferase | (2Z,6Z,10Z,14Z,18Z,22Z,26Z,30Z,34E,38E)-3,7,11,15,19,23,27,31,35,39,43-undecamethyltetratetraconta-2,6,10,14,18,22,26,30,34,38,42-undecaen-1-yl phosphate + UDP-glucose <-> alpha-D-Glucopyranosyl-diphospho-ditrans,octacis-undecaprenol + UMP | cytosol | 2.7.8.31 | hni:W911_04430 or agv:OJF2_64560 | -
Purine-Nucleoside:Phosphate Ribosyltransferase | Purine + Ribose 1-phosphate -> Nebularine + Phosphate | cytosol | 2.4.2.1 | apv:Apar_0977 or fph:Fphi_0152 | -
ATP:N-acetyl-D-glucosamine 1-phosphotransferase | ATP + N-Acetyl-beta-D-glucosamine <-> 2-acetamido-2-deoxy-1-O-phosphonato-alpha-D-glucopyranose + ADP + H+ | cytosol | 2.7.1.162 | six:BSY16_3135 | -
Methanol Hydrogen Peroxide Oxidoreductase | Methanol + H2O2 -> 2 H2O + Formaldehyde | cytosol | 1.11.1.21, 1.11.1.6, 1.11.1.7 | fph:Fphi_1643 or fph:Fphi_0203 | -
ATP:adenylylsulfate 3'-phosphotransferase | Adenylylselenate + ATP <-> 3'-Phosphoadenylylselenate + ADP + H+ | cytosol | 2.7.1.25 | azz:DEW08_13305 or fpj:LA02_908 or pmob:HG718_01310 or brk:CWS35_01960 or nio:NITINOP_1277 or bra:BRADO1063 | -
(S)-2-Acetolactate pyruvate-lyase (carboxylating) | 2-Hydroxyethyl-ThPP + Pyruvate <-> TPP + (2S)-2-hydroxy-2-methyl-3-oxobutanoate | cytosol | 2.2.1.6 | fpt:BZ13_437 or fpm:LA56_838 or fpt:BZ13_438 | -
(S)-2-Aceto-2-hydroxybutanoate pyruvate-lyase (carboxylating) | 2-Oxobutyrate + 2-Hydroxyethyl-ThPP <-> 2-Aceto-2-hydroxybutanoate + TPP | cytosol | 2.2.1.6 | fpt:BZ13_437 or fpm:LA56_838 or fpt:BZ13_438 | -
2-Acetolactate pyruvate-lyase (carboxylating) | Pyruvate + 2-Hydroxyethyl-ThPP <-> TPP + ALCTT | cytosol | 2.2.1.6 | fpt:BZ13_437 or fpm:LA56_838 or fpt:BZ13_438 | -
4-(phosphonooxy)threonine:NAD oxidoreductase | NAD + 4-(Phosphonooxy)-threonine -> NADH + CO2 + 3-Amino-2-oxopropyl phosphate | cytosol | 1.1.1.262 | rhj:HZY79_12550 | -
4-Carboxy-2-oxo-3-hexenedioate delta2,delta4-2-oxo,delta3-isomerase | 4-Carboxy-2-oxo-3-hexenedioate <-> 4-Carboxy-2-hydroxyhexa-2,4-dienedioate | cytosol | 5.3.3.10 | nba:CUN60_02350 or fph:Fphi_0722 | -
Protein N6 Octanoyl Lysine Sulfur Sulfurtransferase | 2 S + S-Adenosyl-L-methionine + Protein N6-(octanoyl)lysine <-> Protein N6-(lipoyl)lysine + L-Methionine + H+ + 5'-Deoxyadenosine | cytosol | - | fph:Fphi_1563 | -
Fructokinase | ATP + D-Fructose <-> ADP + H+ + D-fructose-6-phosphate | cytosol | 2.7.1.1, 2.7.1.4 | fpm:LA56_137 | -
N-Acetylmuramoyl-Ala amidohydrolase | N-Acetylmuramoyl-Ala + H2O <-> N-Acetyl-D-muramoate + L-Alanine | cytosol | 3.5.1.28 | bcx:BCA_1108 or cno:NT01CX_2157 or rli:RLO149_c011420 | -
UDP-N-acetyl-D-glucosamine:protein-O-beta-N-acetyl-D-glucosaminyl transferase | [Protein]-L-serine + UDP-N-acetylglucosamine <-> [Protein]-3-O-(N-acetyl-D-glucosaminyl)-L-serine + UDP | cytosol | 2.4.1.255 | bbro:BAU06_11220 | -
dTDPglucose 4-epimerase | dTDPglucose <-> dTDP-galactose | cytosol | 5.1.3.2 | nmr:Nmar_0168 or frc:KX01_1763 or fpz:LA55_1373 | -
NADH:(quinone-acceptor) oxidoreductase | Vitamin K + NADH + H+ <-> Reduced Vitamin K + NAD | cytosol | 1.6.5.2 | dat:HRM2_16600 or fph:Fphi_0639 or dgi:Desgi_2643 or meth:MBMB1_1731 | -
CTP:tRNA cytidylyltransferase | tRNA with a 3' cytidine + CTP <-> tRNA with a 3' CC + PPi + H+ | cytosol | 2.7.7.72 | fpt:BZ13_1027 | -
ATP:tRNA adenylyltransferase | tRNA with a 3' CC + ATP <-> tRNA with a 3' CCA end + PPi + H+ | cytosol | 2.7.7.72 | fpt:BZ13_1027 | -
All-Trans-8'-Apo-Beta-Carotenal:Oxygen 15,15'-Oxidoreductase (Bond-Cleaving) | 8'-Apo-beta-caroten-8'-al + O2 -> (2E,4E,6E)-2,6-Dimethylocta-2,4,6-trienedial + Retinal | cytosol | 1.13.11.75, 1.14.99.41 | fph:Fphi_0137 | -
Atp:L-Selenomethione S-Adenosyltransferase | Selenomethionine + H2O + ATP <-> Se-Adenosylselenomethionine + Phosphate + PPi + H+ | cytosol | 2.5.1.6 | fph:Fphi_1051 | -
3alpha,7alpha-Dihydroxy-5beta-cholestan-26-al:NAD+ oxidoreductase | 3alpha,7alpha-Dihydroxy-5beta-cholestan-26-al + H2O + NAD <-> 3alpha,7alpha-Dihydroxy-5beta-cholestanate + NADH + 2 H+ | cytosol | 1.2.1.3 | fpt:BZ13_353 | -
Udp Glucose Nad 6 Oxidoreductase | H2O + NAD + UDP-glucose -> UDPglucuronate + NADH + 4 H+ | cytosol | - | fpm:LA56_683 | -
Alpha-D-Glucuronate:N-Acetyl-Beta-D-Galactosaminyl-(1->4)-Beta-D-Glucuronosyl-Proteoglycan 3-Beta-Glucuronosyltransferase | N-Acetyl-beta-D-galactosaminyl-(1->4)-beta-D- glucuronosylproteoglycan + UDPglucuronate <-> beta-D-Glucuronosyl-(1->3)-N-acetyl-beta-D-galactosaminyl-(1->4)- beta-D-glucuronosylproteoglycan + UDP | cytosol | 2.4.1.226 | fbl:Fbal_0446 or ag:BAC00523 or pmu:PM0775 | -
(5-L-Glutamyl)-Peptide:Se-Methylselenocysteine 5-Glutamyltransferase | Se-Methylselenocysteine + (5-L-Glutamyl)-peptide <-> 5-L-Glutamyl-Se-methylselenocysteine + Peptide | cytosol | 2.3.2.2 | hpaz:K756_11830 or fpm:LA56_249 | -
gamma-glutamyltranspeptidase family protein | Leukotriene C4 + H2O <-> LTD4 + 2-Aminoglutaric acid | cytosol | 2.3.2.2 | hpaz:K756_11830 or fpm:LA56_249 | -
Gamma Glutamyl Beta Aminopropiononitrile Amidohydrolase | 2-Aminoglutaric acid + H+ + L-3-Cyanoalanine -> gamma-Glutamyl-3-aminopropiononitrile + H2O + CO2 | cytosol | - | hpaz:K756_11830 or fpm:LA56_249 | -
Monocarboxylic acid amide amidohydrolase | Monocarboxylic acid amide + H2O <-> NH3 + Carboxylic acid | cytosol | 3.5.1.4 | vei:Veis_0353 or lagg:B0E33_10030 | -
glutathione-disulfide reductase | NADH + H+ + Oxidized glutathione <-> NAD + 2 GSH | cytosol | 1.8.1.7 | fpt:BZ13_208 | -
1.3.1.10-RXN | Acyl-[acyl-carrier protein] + NADP <-> trans-2,3-Dehydroacyl-[acyl-carrier protein] + NADPH + H+ | cytosol | 1.3.1.10, 1.3.1.104, 1.3.1.39 | fph:Fphi_1460 | -
Udp-N-Acetyl-D-Galactosamine:D-Glucuronyl-N-Acetyl-1,3-Beta-D-Galactosaminylproteoglycan Beta-1,4-N-Acetylgalactosaminyltransferase | D-Glucuronyl-N-acetyl-1,3-beta-D-galactosaminylproteoglycan + UDP-N-acetyl-D-galactosamine <-> N-Acetyl-beta-D-galactosaminyl-1,4-beta-D-glucuronyl-N-acetyl-1,3- beta-D-galactosaminylproteoglycan + UDP | cytosol | 2.4.1.175 | fbl:Fbal_0446 or ag:BAC00523 or pmu:PM0775 | -
rxn03431 | NA 1986 + Pyrroloquinoline-quinone -> PQQH2 + 2-Propyn-1-al | cytosol | 1.1.2.8 | mars:A8C75_12620 | -
2-Propyn-1-al:NAD+ oxidoreductase | 2-Propyn-1-al + H2O + NAD <-> Propynoate + NADH + 2 H+ | cytosol | 1.2.1.3 | fpt:BZ13_353 | -
Nicotinate Nucleotide Pyrophosphate Phosphoribosyltransferase Carboxylating | H+ + 5 PRPP + 3 Quinolinate -> 6 PPi + 13 CO + 3 Nicotinate ribonucleotide | cytosol | - | fpm:LA56_342 | -
tRNA-guanine:queuine tRNA-ribosyltransferase | Base Q + tRNA guanine <-> tRNA queuine + Guanine | cytosol | 2.4.2.29 | psf:PSE_3210 or fph:Fphi_1504 | -
Acylphosphatase | H2O + 1,3-Bisphospho-D-glycerate -> Phosphate + H+ + 3-Phosphoglycerate | cytosol | 3.6.1.7 | lamy:B1745_02355 | -
Sodium Pump | H2O [extracellular] + 2 K+ [extracellular] + 3 Na+ [extracellular] + ATP [cytosol] <-> 2 K+ [cytosol] + 3 Na+ [cytosol] + ADP [cytosol] + Phosphate [cytosol] + H+ [cytosol] | several | 3.6.3.9, 7.2.2.l | - | -
phosphoribosylaminoimidazole carboxylase (ATP-dependent) | H2O + ATP + CO2 + AIR -> ADP + Phosphate + 2 H+ + 5'-Phosphoribosyl-4-carboxy-5-aminoimidazole | cytosol | - | - | -
Nitrite:Nitrite Oxidoreductase | 3 Nitrite <-> 2 NO + H2O + H+ + Nitrate | cytosol | 1.7.6.1 | - | -
Nitric Oxide,Nad(P)H:Oxygen Oxidoreductase | NADH-P-OR-NOP + 2 O2 + 2 NO <-> NAD(P)+ + H+ + 2 Nitrate | cytosol | 1.14.12.17 | - | -
rxn40643_c | 3 Reduced-flavodoxins + 4 O2 + 2 L-Arginine + 4 H+ <-> 3 Oxidized-flavodoxins + 4 H2O + 2 Citrulline + 2 NO | cytosol | 1.14.14.47 | - | -
Glycerol-3-Phosphate: Acyl-Coa Acyltransferase (16:0) | H+ + Glycerol-3-phosphate + Palmitoyl-CoA <-> 1-hexadecanoyl-sn-glycerol 3-phosphate + CoA | cytosol | 2.3.1.15 | - | -
palmitoyl-1-acylglycerol-3-phosphate O-acyltransferase | Palmitoyl-CoA + 1-hexadecanoyl-sn-glycerol 3-phosphate <-> CoA + 1,2-dihexadecanoyl-sn-glycerol 3-phosphate | cytosol | 2.3.1.51 | - | -
diacylglycerol kinase (n-C16:0) | 1,2-Diacyl-sn-glycerol dihexadecanoyl + ATP <-> 1,2-dihexadecanoyl-sn-glycerol 3-phosphate + ADP | cytosol | 2.7.1.107 | - | -
CDP-diacylglycerol synthetase (n-C16:0) | CTP + 1,2-dihexadecanoyl-sn-glycerol 3-phosphate <-> PPi + H+ + CDP-1,2-dihexadecanoylglycerol | cytosol | 2.7.7.41 | - | -
Phosphatidylglycerol synthase (n-C16:0) | CDP-1,2-dihexadecanoylglycerol + Glycerol-3-phosphate <-> Phosphatidylglycerophosphate dihexadecanoyl + CMP | cytosol | 2.7.8.5 | - | -
Lipid composition | 0.005 Phosphatidylglycerophosphate ditetradecanoyl + 0.005 Diglucosyl-1,2 dimyristoylglycerol + 0.005 Monoglucosyl-1,2 dimyristoylglycerol + 0.005 Phosphatidylglycerophosphate dihexadecanoyl + 0.005 Phosphatidylglycerol dioctadecanoyl + 0.005 Diglucosyl-1,2 dipalmitoylglycerol + 0.005 Monoglucosyl-1,2 dipalmitoylglycerol -> Lipid | cytosol | - | - | -
RNA transcription | 0.5 CTP + 0.5 UTP + 2 ATP + 0.5 GTP + H2O -> RNA transcription + 2 ADP + 2 Phosphate + PPi | cytosol | - | - | -
DNA replication | dATP + 0.5 dCTP + TTP + 0.5 dGTP + 4 ATP + H2O -> DNA replication + 4 ADP + 4 Phosphate + PPi | cytosol | - | - | -
myristoyl-UDP-glucosyltransferase (monoglucosyl) | 1,2-Diacyl-sn-glycerol ditetradecanoyl + UDP-glucose <-> UDP + Monoglucosyl-1,2 dimyristoylglycerol | cytosol | - | - | -
myristoyl-UDP-glucosyltransferase (diglucosyl) | UDP-glucose + Monoglucosyl-1,2 dimyristoylglycerol <-> UDP + Diglucosyl-1,2 dimyristoylglycerol | cytosol | - | - | -
stearoyl-CoA desaturase (n-C18:0CoA -> n-C18:1CoA) | NADPH + O2 + 2 H+ + strcoa <-> 2 H2O + NADP + Octadecenoyl-CoA | cytosol | - | - | -
Fatty acid oxidation (double bond on even num. carbon), peroxisomal | Octadecenoyl-CoA + 8 H2O + 8 NAD + NADPH + 8 O2 + 8 CoA <-> 8 NADH + NADP + 9 Acetyl-CoA + 8 H2O2 + 8 H+ | cytosol | - | - | -
Acetyl-Coa Carboxylase (Biotin-Dependent) | Acetyl-CoA + Carboxybiotin-carboxyl-carrier protein <-> Malonyl-CoA + Holo-[carboxylase] | cytosol | 6.4.1.2 | fph:Fphi_1134 or fpz:LA55_259 | -
biotin carboxylase | ATP + H2CO3 + Holo-[carboxylase] <-> Carboxybiotin-carboxyl-carrier protein + ADP + Phosphate + H+ | cytosol | 6.3.4.14 | fph:Fphi_0273 | -
fatty acid oxidation (double bonds on even num. carbon), peroxisomal | Tetradecenoyl-CoA + 6 H2O + 6 NAD + NADPH + 6 O2 + 6 CoA <-> 6 NADH + NADP + 7 Acetyl-CoA + 6 H2O2 + 6 H+ | cytosol | - | - | -
Cofactor Pool | 0.005 BIOT + 0.005 PAN + 0.005 Pyridoxol + 0.005 Folate + 0.005 Nicotinamide + 0.005 ABEE + 0.005 Riboflavin + 0.005 Thiamin + 0.005 Co2+ + 0.005 Mn2+ + 0.005 Mg + 0.005 Na+ + 0.005 Ca2+ + 0.005 Fe2+ + 0.005 K+ + 0.005 Cl- + 0.005 Acetyl-CoA + 0.0005 CoA + 0.0005 FAD + 0.005 NAD + 0.005 NADH + 0.005 NADP + 0.005 NADPH + 0.005 ATP + 0.005 ADP + 0.5 Phosphate + 0.005 PPi + 0.005 GTP + 0.005 GDP -> Cofactor Pool | cytosol | - | - | -
Fatty acid oxidation (double bond on even num. carbon), peroxisomal | Hexadecenoyl-CoA + 7 H2O + 7 NAD + NADPH + 7 O2 + 7 CoA <-> 7 NADH + NADP + 8 Acetyl-CoA + 7 H2O2 + 7 H+ | cytosol | - | - | -
stearoyl-1-acylglycerol-3-phosphate O-acyltransferase | H+ + strcoa + 1-octadecanoyl-sn-glycerol 3-phosphate <-> CoA + 1,2-dioctadecanoyl-sn-glycerol 3-phosphate | cytosol | 2.3.1.51 | - | -
cardiolipin hydrolase (periplasm, n-C18:0) | cardiolipin tetraoctadecanoyl + H2O <-> 1,2-dioctadecanoyl-sn-glycerol 3-phosphate + Phosphatidylglycerol dioctadecanoyl | cytosol | - | - | -
cardiolipin synthase (periplasmic, n-C18:0) | 2 Phosphatidylglycerol dioctadecanoyl <-> cardiolipin tetraoctadecanoyl + Glycerol | cytosol | - | - | -
Myristicoyl-CoA desaturase (n-C14:0CoA -> n-C14:1CoA) | NADPH + O2 + 2 H+ + Myristoyl-CoA <-> 2 H2O + NADP + Tetradecenoyl-CoA | cytosol | - | - | -
diacylglycerol kinase (n-C14:0) | ATP + 1,2-Diacyl-sn-glycerol ditetradecanoyl <-> ADP + 1,2-ditetradecanoyl-sn-glycerol 3-phosphate | cytosol | 2.7.1.107 | - | -
myristoyl-1-acylglycerol-3-phosphate O-acyltransferase | 1-tetradecanoyl-sn-glycerol 3-phosphate + H+ + Myristoyl-CoA <-> 1,2-ditetradecanoyl-sn-glycerol 3-phosphate + CoA | cytosol | 2.3.1.51 | - | -
CDP-diacylglycerol synthetase (n-C14:0) | CTP + 1,2-ditetradecanoyl-sn-glycerol 3-phosphate <-> PPi + H+ + CDP-1,2-ditetradecanoylglycerol | cytosol | 2.7.7.41 | - | -
Phosphatidylglycerol synthase (n-C14:0) | CDP-1,2-ditetradecanoylglycerol + Glycerol-3-phosphate <-> CMP + Phosphatidylglycerophosphate ditetradecanoyl | cytosol | 2.7.8.5 | - | -
L-Aspartate:ammonia ligase (ADP-forming) | ATP + NH3 + L-Aspartate -> L-Asparagine + ADP + Phosphate + H+ | cytosol | 6.3.1.4 | - | -
palmitoyl-UDP-glucosyltransferase (monoglucosyl) | UDP-glucose + 1,2-Diacyl-sn-glycerol dihexadecanoyl <-> UDP + Monoglucosyl-1,2 dipalmitoylglycerol | cytosol | - | - | -
palmitoyl-UDP-glucosyltransferase (diglucosyl) | Monoglucosyl-1,2 dipalmitoylglycerol + UDP-glucose <-> Diglucosyl-1,2 dipalmitoylglycerol + UDP | cytosol | - | - | -
protoporphyrinogen oxidase (anaerobic) | 3 Fumarate + ProtoporphyrinogenIX <-> 3 Succinate + Protoporphyrin | cytosol | 1.3.3.4 | - | -
myristoyl-glycerol-3-phosphate O-acyltransferase | Glycerol-3-phosphate + Myristoyl-CoA <-> CoA + 1-tetradecanoyl-sn-glycerol 3-phosphate | cytosol | 2.3.1.15 | - | -
Palmitoyl-CoA desaturase (n-C16:0CoA -> n-C16:1CoA) | NADPH + O2 + 2 H+ + Palmitoyl-CoA <-> 2 H2O + NADP + Hexadecenoyl-CoA | cytosol | - | - | -
Hydrogen selenide:NADP+ oxidoreductase | 3 H2O + 3 NADPH + Selenide <-> 3 NADP + 10 H+ + Selenite | cytosol | 1.8.1.2 | - | -
5',5'''-P-1,P-4-tetraphosphate phosphorylase | ADP + GTP + H+ <-> H2O + Phosphate + AppppA | cytosol | - | - | -

Genes: mtun:MTUNDRAET4_3160, nsa:Nitsa_1273, fpt:BZ13_337, barc:AOA65_1722, mig:Metig_1198, barc:AOA65_1904, thg:TCELL_1277, kpf:IX53_06785, ftl:FTL_1174, frt:F7308_1178, ccro:CMC5_062170, gen:GM3709_847, mpy:Mpsy_1340, fpz:LA55_1291, nba:CUN60_06555, dat:HRM2_10850, dpg:DESPIGER_1696, pmx:PERMA_0693, fph:Fphi_1863, fpm:LA56_1450, fpm:LA56_328, fpm:LA56_1190, bgo:BM43_1044, fph:Fphi_1187, macr:BHM04_08495, fpj:LA02_1509, geo:Geob_1553, apv:Apar_0977, fph:Fphi_0152, six:BSY16_3135, fph:Fphi_1643, fph:Fphi_0203, azz:DEW08_13305, fpj:LA02_908, pmob:HG718_01310, brk:CWS35_01960, nio:NITINOP_1277, bra:BRADO1063, fpt:BZ13_437, fpm:LA56_838, fpt:BZ13_438, rhj:HZY79_12550, nba:CUN60_02350, fph:Fphi_0722, fph:Fphi_1563, fpm:LA56_137, bcx:BCA_1108, cno:NT01CX_2157, rli:RLO149_c011420, bbro:BAU06_11220, nmr:Nmar_0168, frc:KX01_1763, fpz:LA55_1373, dat:HRM2_16600, fph:Fphi_0639, dgi:Desgi_2643, meth:MBMB1_1731, fpm:LA56_1574, fph:Fphi_0333, fpt:BZ13_1027, zpr:ZPR_0876, fph:Fphi_0137, fph:Fphi_1051, fph:Fphi_0273, fph:Fphi_1134, fpz:LA55_259, fpt:BZ13_353, fpm:LA56_683, hpaz:K756_11830, fpm:LA56_249, vei:Veis_0353, lagg:B0E33_10030, fpt:BZ13_208, sta:STHERM_c19760, fph:Fphi_1460, fbl:Fbal_0446, ag:BAC00523, pmu:PM0775, hni:W911_04430, agv:OJF2_64560, mars:A8C75_12620, fpm:LA56_342, psf:PSE_3210, fph:Fphi_1504, fph:Fphi_1185, lamy:B1745_02355